Leptolyngbya_sp.O-77 (paromita98/RECONSTRUCTION-OF-GENOME-SCALE-METABOLIC-MODEL), a genome-scale metabolic model of an organism or community that the file does not name: subsystems with one or two reactions (part 5 of 5)

ergosterol biosynthesis II
1. Lanosterol,NADPH:oxygen oxidoreductase (14-methyl cleaving) (rxn03912_c0), EC 1.14.14.154, 1.14.13.70
   2 H+ + 3 O2 + 3 NADPH + Lanosterol => 4 H2O + 3 NADP + Formate + 4,4-Dimethyl-5alpha-cholesta-8,14,24-trien-3beta-ol  (cytosol)
   Genes: NZ_AP017367_1_2792709_2794070
2. sterol,NADPH:oxygen oxidoreductase (14-methyl cleaving) (rxn03996_c0), EC 1.14.14.154, 1.14.13.70
   2 H+ + 3 O2 + 3 NADPH + Obtusifoliol => 4 H2O + 3 NADP + Formate + delta8,14 -Sterol  (cytosol)
   Genes: NZ_AP017367_1_2792709_2794070

cholesterol biosynthesis (algae, late side-chain reductase)
1. Lanosterol,NADPH:oxygen oxidoreductase (14-methyl cleaving) (rxn03912_c0), EC 1.14.14.154, 1.14.13.70
   2 H+ + 3 O2 + 3 NADPH + Lanosterol => 4 H2O + 3 NADP + Formate + 4,4-Dimethyl-5alpha-cholesta-8,14,24-trien-3beta-ol  (cytosol)
   Genes: NZ_AP017367_1_2792709_2794070
2. sterol,NADPH:oxygen oxidoreductase (14-methyl cleaving) (rxn03996_c0), EC 1.14.14.154, 1.14.13.70
   2 H+ + 3 O2 + 3 NADPH + Obtusifoliol => 4 H2O + 3 NADP + Formate + delta8,14 -Sterol  (cytosol)
   Genes: NZ_AP017367_1_2792709_2794070

24-epi-campesterol, fucosterol, and clionasterol biosynthesis (diatoms)
1. Lanosterol,NADPH:oxygen oxidoreductase (14-methyl cleaving) (rxn03912_c0), EC 1.14.14.154, 1.14.13.70
   2 H+ + 3 O2 + 3 NADPH + Lanosterol => 4 H2O + 3 NADP + Formate + 4,4-Dimethyl-5alpha-cholesta-8,14,24-trien-3beta-ol  (cytosol)
   Genes: NZ_AP017367_1_2792709_2794070
2. sterol,NADPH:oxygen oxidoreductase (14-methyl cleaving) (rxn03996_c0), EC 1.14.14.154, 1.14.13.70
   2 H+ + 3 O2 + 3 NADPH + Obtusifoliol => 4 H2O + 3 NADP + Formate + delta8,14 -Sterol  (cytosol)
   Genes: NZ_AP017367_1_2792709_2794070

cholesterol biosynthesis (diatoms)
1. Lanosterol,NADPH:oxygen oxidoreductase (14-methyl cleaving) (rxn03912_c0), EC 1.14.14.154, 1.14.13.70
   2 H+ + 3 O2 + 3 NADPH + Lanosterol => 4 H2O + 3 NADP + Formate + 4,4-Dimethyl-5alpha-cholesta-8,14,24-trien-3beta-ol  (cytosol)
   Genes: NZ_AP017367_1_2792709_2794070
2. sterol,NADPH:oxygen oxidoreductase (14-methyl cleaving) (rxn03996_c0), EC 1.14.14.154, 1.14.13.70
   2 H+ + 3 O2 + 3 NADPH + Obtusifoliol => 4 H2O + 3 NADP + Formate + delta8,14 -Sterol  (cytosol)
   Genes: NZ_AP017367_1_2792709_2794070

4-coumarate degradation (anaerobic)
1. vanillin:NAD oxidoreductase (rxn03969_c0), EC 1.2.1.67
   H2O + NAD + Vanillin => 2 H+ + NADH + Vanillate  (cytosol)
   Genes: NZ_AP017367_1_2937647_2939080 or NZ_AP017367_1_3377048_3378463 or NZ_AP017367_1_3406046_3404757 or NZ_AP017367_1_834829_833447
2. Vanillin: NAD oxidoreductase (34dhbald) (rxn12681_c0), EC 1.2.1.67
   H2O + NAD + Protocatechualdehyde <=> H+ + NADH + Protocatechuate  (cytosol)
   Genes: NZ_AP017367_1_2937647_2939080 or NZ_AP017367_1_3377048_3378463 or NZ_AP017367_1_3406046_3404757 or NZ_AP017367_1_834829_833447

vanillin and vanillate degradation I
1. vanillin:NAD oxidoreductase (rxn03969_c0), EC 1.2.1.67
   H2O + NAD + Vanillin => 2 H+ + NADH + Vanillate  (cytosol)
   Genes: NZ_AP017367_1_2937647_2939080 or NZ_AP017367_1_3377048_3378463 or NZ_AP017367_1_3406046_3404757 or NZ_AP017367_1_834829_833447
2. Vanillin: NAD oxidoreductase (34dhbald) (rxn12681_c0), EC 1.2.1.67
   H2O + NAD + Protocatechualdehyde <=> H+ + NADH + Protocatechuate  (cytosol)
   Genes: NZ_AP017367_1_2937647_2939080 or NZ_AP017367_1_3377048_3378463 or NZ_AP017367_1_3406046_3404757 or NZ_AP017367_1_834829_833447

vanillin and vanillate degradation II
1. vanillin:NAD oxidoreductase (rxn03969_c0), EC 1.2.1.67
   H2O + NAD + Vanillin => 2 H+ + NADH + Vanillate  (cytosol)
   Genes: NZ_AP017367_1_2937647_2939080 or NZ_AP017367_1_3377048_3378463 or NZ_AP017367_1_3406046_3404757 or NZ_AP017367_1_834829_833447
2. Vanillin: NAD oxidoreductase (34dhbald) (rxn12681_c0), EC 1.2.1.67
   H2O + NAD + Protocatechualdehyde <=> H+ + NADH + Protocatechuate  (cytosol)
   Genes: NZ_AP017367_1_2937647_2939080 or NZ_AP017367_1_3377048_3378463 or NZ_AP017367_1_3406046_3404757 or NZ_AP017367_1_834829_833447

4-coumarate degradation (aerobic)
1. vanillin:NAD oxidoreductase (rxn03969_c0), EC 1.2.1.67
   H2O + NAD + Vanillin => 2 H+ + NADH + Vanillate  (cytosol)
   Genes: NZ_AP017367_1_2937647_2939080 or NZ_AP017367_1_3377048_3378463 or NZ_AP017367_1_3406046_3404757 or NZ_AP017367_1_834829_833447
2. Vanillin: NAD oxidoreductase (34dhbald) (rxn12681_c0), EC 1.2.1.67
   H2O + NAD + Protocatechualdehyde <=> H+ + NADH + Protocatechuate  (cytosol)
   Genes: NZ_AP017367_1_2937647_2939080 or NZ_AP017367_1_3377048_3378463 or NZ_AP017367_1_3406046_3404757 or NZ_AP017367_1_834829_833447

trans-caffeate degradation (aerobic)
1. vanillin:NAD oxidoreductase (rxn03969_c0), EC 1.2.1.67
   H2O + NAD + Vanillin => 2 H+ + NADH + Vanillate  (cytosol)
   Genes: NZ_AP017367_1_2937647_2939080 or NZ_AP017367_1_3377048_3378463 or NZ_AP017367_1_3406046_3404757 or NZ_AP017367_1_834829_833447
2. Vanillin: NAD oxidoreductase (34dhbald) (rxn12681_c0), EC 1.2.1.67
   H2O + NAD + Protocatechualdehyde <=> H+ + NADH + Protocatechuate  (cytosol)
   Genes: NZ_AP017367_1_2937647_2939080 or NZ_AP017367_1_3377048_3378463 or NZ_AP017367_1_3406046_3404757 or NZ_AP017367_1_834829_833447

sulfoquinovosyl diacylglycerol biosynthesis
1. UDP-6-sulfo-6-deoxyglucose sulfohydrolase (rxn04027_c0), EC 3.13.1.1
   UDP-glucose + Sulfite => H2O + UDP-6-sulfoquinovose  (cytosol)
   Genes: NZ_AP017367_1_4295784_4296926

coenzyme M biosynthesis I
1. (R)-2-phospho-3-sulfolactate phosphohydrolase (rxn04036_c0), EC 3.1.3.71
   H2O + (2R)-Phosphosulfolactate => Phosphate + (2R)-3-Sulfolactate  (cytosol)
   Genes: NZ_AP017367_1_296369_295680

bacteriochlorophyll a biosynthesis
1. chlorophyllide-a:NADP+ oxidoreductase (rxn04159_c0), EC 1.3.1.75
   H+ + NADPH + Divinyl chlorophyllide a => NADP + Chlorophyllide  (cytosol)
   Genes: NZ_AP017367_1_4708346_4709227
2. chlorophyllide-a:NADP+ oxidoreductase (rxn04705_c0), EC 1.3.1.75
   H+ + NADPH + Divinylprotochlorophyllide => NADP + Protochlorophyllide  (cytosol)
   Genes: NZ_AP017367_1_4708346_4709227

bacteriochlorophyll d biosynthesis
1. chlorophyllide-a:NADP+ oxidoreductase (rxn04159_c0), EC 1.3.1.75
   H+ + NADPH + Divinyl chlorophyllide a => NADP + Chlorophyllide  (cytosol)
   Genes: NZ_AP017367_1_4708346_4709227
2. chlorophyllide-a:NADP+ oxidoreductase (rxn04705_c0), EC 1.3.1.75
   H+ + NADPH + Divinylprotochlorophyllide => NADP + Protochlorophyllide  (cytosol)
   Genes: NZ_AP017367_1_4708346_4709227

bacteriochlorophyll c biosynthesis
1. chlorophyllide-a:NADP+ oxidoreductase (rxn04159_c0), EC 1.3.1.75
   H+ + NADPH + Divinyl chlorophyllide a => NADP + Chlorophyllide  (cytosol)
   Genes: NZ_AP017367_1_4708346_4709227
2. chlorophyllide-a:NADP+ oxidoreductase (rxn04705_c0), EC 1.3.1.75
   H+ + NADPH + Divinylprotochlorophyllide => NADP + Protochlorophyllide  (cytosol)
   Genes: NZ_AP017367_1_4708346_4709227

bacteriochlorophyll e biosynthesis
1. chlorophyllide-a:NADP+ oxidoreductase (rxn04159_c0), EC 1.3.1.75
   H+ + NADPH + Divinyl chlorophyllide a => NADP + Chlorophyllide  (cytosol)
   Genes: NZ_AP017367_1_4708346_4709227
2. chlorophyllide-a:NADP+ oxidoreductase (rxn04705_c0), EC 1.3.1.75
   H+ + NADPH + Divinylprotochlorophyllide => NADP + Protochlorophyllide  (cytosol)
   Genes: NZ_AP017367_1_4708346_4709227

chlorophyll cycle
1. chlorophyllide-a:phytyl-diphosphate phytyltransferase (rxn04161_c0), EC 2.5.1.62
   H+ + Phytyl diphosphate + Chlorophyllide <=> PPi + Chlorophyll a  (cytosol)
   Genes: NZ_AP017367_1_346276_347214
2. chlorophyllide-b:phytyl-diphosphate phytyltransferase (rxn15937_c0), EC 2.5.1.62
   Phytyl diphosphate + Chlorophyllide b <=> PPi + H+ + Chlorophyll b  (cytosol)
   Genes: NZ_AP017367_1_346276_347214

chlorophyll a biosynthesis III
1. chlorophyllide-a:phytyl-diphosphate phytyltransferase (rxn04161_c0), EC 2.5.1.62
   H+ + Phytyl diphosphate + Chlorophyllide <=> PPi + Chlorophyll a  (cytosol)
   Genes: NZ_AP017367_1_346276_347214
2. chlorophyllide-b:phytyl-diphosphate phytyltransferase (rxn15937_c0), EC 2.5.1.62
   Phytyl diphosphate + Chlorophyllide b <=> PPi + H+ + Chlorophyll b  (cytosol)
   Genes: NZ_AP017367_1_346276_347214

chlorophyll a2 biosynthesis
1. chlorophyllide-a:phytyl-diphosphate phytyltransferase (rxn04161_c0), EC 2.5.1.62
   H+ + Phytyl diphosphate + Chlorophyllide <=> PPi + Chlorophyll a  (cytosol)
   Genes: NZ_AP017367_1_346276_347214
2. chlorophyllide-b:phytyl-diphosphate phytyltransferase (rxn15937_c0), EC 2.5.1.62
   Phytyl diphosphate + Chlorophyllide b <=> PPi + H+ + Chlorophyll b  (cytosol)
   Genes: NZ_AP017367_1_346276_347214

chlorophyll b2 biosynthesis
1. chlorophyllide-a:phytyl-diphosphate phytyltransferase (rxn04161_c0), EC 2.5.1.62
   H+ + Phytyl diphosphate + Chlorophyllide <=> PPi + Chlorophyll a  (cytosol)
   Genes: NZ_AP017367_1_346276_347214
2. chlorophyllide-b:phytyl-diphosphate phytyltransferase (rxn15937_c0), EC 2.5.1.62
   Phytyl diphosphate + Chlorophyllide b <=> PPi + H+ + Chlorophyll b  (cytosol)
   Genes: NZ_AP017367_1_346276_347214

taxol biosynthesis
1. Taxa-4(20),11-dien-5alpha-ol,NADPH:oxygen oxidoreductase (13alpha-hyroxylating) (rxn04181_c0), EC 1.14.14.106, 1.14.13.77
   H+ + O2 + NADPH + Taxa-4(20),11(12)-dien-5alpha-ol => H2O + NADP + Taxa-4(20),11(12)-dien-5alpha,13alpha-diol  (cytosol)
   Genes: NZ_AP017367_1_2792709_2794070

abscisic acid biosynthesis
1. 9'-cis-Neoxanthin:9-cis-epoxycarotenoid dioxygenase (rxn04761_c0), EC 1.13.11.51
   O2 + 9'-cis-Neoxanthin => Xanthoxin + C25-Allenic-apo-aldehyde  (cytosol)
   Genes: NZ_AP017367_1_4007599_4008957
2. 9-cis-Violaxanthin:9-cis-epoxycarotenoid dioxygenase (rxn04762_c0), EC 1.13.11.51
   O2 + 9-cis-Violaxanthin => Xanthoxin + C25-Epoxy-apo-aldehyde  (cytosol)
   Genes: NZ_AP017367_1_4007599_4008957

pyoverdine I biosynthesis
1. L-2,4-diaminobutyrate:2-oxoglutarate 4-aminotransferase (rxn04786_c0), EC 2.6.1.76
   L-Glutamate + L-Aspartate4-semialdehyde <=> 2-Oxoglutarate + L-2,4-Diaminobutyrate  (cytosol)
   Genes: NZ_AP017367_1_4855117_4853894

rhizobactin 1021 biosynthesis
1. L-2,4-diaminobutyrate:2-oxoglutarate 4-aminotransferase (rxn04786_c0), EC 2.6.1.76
   L-Glutamate + L-Aspartate4-semialdehyde <=> 2-Oxoglutarate + L-2,4-Diaminobutyrate  (cytosol)
   Genes: NZ_AP017367_1_4855117_4853894

ectoine degradation
1. L-2,4-diaminobutyrate:2-oxoglutarate 4-aminotransferase (rxn04786_c0), EC 2.6.1.76
   L-Glutamate + L-Aspartate4-semialdehyde <=> 2-Oxoglutarate + L-2,4-Diaminobutyrate  (cytosol)
   Genes: NZ_AP017367_1_4855117_4853894

baumannoferrin biosynthesis
1. L-2,4-diaminobutyrate:2-oxoglutarate 4-aminotransferase (rxn04786_c0), EC 2.6.1.76
   L-Glutamate + L-Aspartate4-semialdehyde <=> 2-Oxoglutarate + L-2,4-Diaminobutyrate  (cytosol)
   Genes: NZ_AP017367_1_4855117_4853894

sulfoacetaldehyde degradation II
1. sulfoacetaldehyde:NAD+ oxidoreductase (rxn04789_c0), EC 1.2.1.73
   H2O + NAD + Sulfoacetaldehyde <=> 2 H+ + NADH + Sulfoacetate  (cytosol)
   Genes: NZ_AP017367_1_834829_833447

vitamin E biosynthesis (tocopherols)
1. S-adenosyl-L-methionine:gamma-tocopherol 5-O-methyltransferase (rxn05004_c0), EC 2.1.1.95
   S-Adenosyl-L-methionine + gamma-Tocopherol => H+ + S-Adenosyl-homocysteine + Vitamin E  (cytosol)
   Genes: NZ_AP017367_1_423705_424538
2. S-adenosyl-L-methionine:delta-tocopherol 5-O-methyltransferase (rxn07335_c0), EC 2.1.1.95
   S-Adenosyl-L-methionine + delta-Tocopherol => H+ + S-Adenosyl-homocysteine + beta-Tocopherol  (cytosol)
   Genes: NZ_AP017367_1_423705_424538

vitamin E biosynthesis (tocotrienols)
1. S-adenosyl-L-methionine:gamma-tocopherol 5-O-methyltransferase (rxn05004_c0), EC 2.1.1.95
   S-Adenosyl-L-methionine + gamma-Tocopherol => H+ + S-Adenosyl-homocysteine + Vitamin E  (cytosol)
   Genes: NZ_AP017367_1_423705_424538
2. S-adenosyl-L-methionine:delta-tocopherol 5-O-methyltransferase (rxn07335_c0), EC 2.1.1.95
   S-Adenosyl-L-methionine + delta-Tocopherol => H+ + S-Adenosyl-homocysteine + beta-Tocopherol  (cytosol)
   Genes: NZ_AP017367_1_423705_424538

candicidin biosynthesis
1. Acetyl-CoA carbon-dioxide ligase (rxn05321_c0), EC 2.1.3.15
   Acetyl-CoA + carboxybiotin => Malonyl-CoA + BIOT  (cytosol)
   Genes: NZ_AP017367_1_1452837_1451884 and NZ_AP017367_1_3870045_3870905
2. Acetyl-CoA:carbon-dioxide ligase (ADP-forming) (rxn06673_c0), EC 2.1.3.15
   Acetyl-CoA + Carboxybiotin-carboxyl-carrier protein => Malonyl-CoA + Holo-[carboxylase]  (cytosol)
   Genes: NZ_AP017367_1_1452837_1451884 and NZ_AP017367_1_3870045_3870905

fatty acid biosynthesis (plant mitochondria)
1. Malonyl-CoA:[acyl-carrier-protein] S-malonyltransferase (rxn05465_c0), EC 2.3.1.39
   Malonyl-CoA + ACP => CoA + Malonyl-acyl-carrierprotein-  (cytosol)
   Genes: NZ_AP017367_1_648663_650432 or NZ_AP017367_1_807364_806489

mupirocin biosynthesis
1. Malonyl-CoA:[acyl-carrier-protein] S-malonyltransferase (rxn05465_c0), EC 2.3.1.39
   Malonyl-CoA + ACP => CoA + Malonyl-acyl-carrierprotein-  (cytosol)
   Genes: NZ_AP017367_1_648663_650432 or NZ_AP017367_1_807364_806489

bryostatin biosynthesis
1. Malonyl-CoA:[acyl-carrier-protein] S-malonyltransferase (rxn05465_c0), EC 2.3.1.39
   Malonyl-CoA + ACP => CoA + Malonyl-acyl-carrierprotein-  (cytosol)
   Genes: NZ_AP017367_1_648663_650432 or NZ_AP017367_1_807364_806489

pederin biosynthesis
1. Malonyl-CoA:[acyl-carrier-protein] S-malonyltransferase (rxn05465_c0), EC 2.3.1.39
   Malonyl-CoA + ACP => CoA + Malonyl-acyl-carrierprotein-  (cytosol)
   Genes: NZ_AP017367_1_648663_650432 or NZ_AP017367_1_807364_806489

PWY-8438
1. Malonyl-CoA:[acyl-carrier-protein] S-malonyltransferase (rxn05465_c0), EC 2.3.1.39
   Malonyl-CoA + ACP => CoA + Malonyl-acyl-carrierprotein-  (cytosol)
   Genes: NZ_AP017367_1_648663_650432 or NZ_AP017367_1_807364_806489

L-homocysteine biosynthesis
1. O3-acetyl-L-serine:thiosulfate 2-amino-2-carboxyethyltransferase (reducing, L-cysteine-forming) (rxn05733_c0), EC 2.5.1.47
   O-Acetyl-L-serine + H2S2O3 + trdrd => H+ + Acetate + Sulfite + L-Cysteine + trdox  (cytosol)
   Genes: NZ_AP017367_1_1041820_1042749

L-glutamate biosynthesis V
1. L-Glutamate:ferredoxin oxidoreductase (transaminating) (rxn05760_c0), EC 1.4.7.1
   2 H+ + 2-Oxoglutarate + L-Glutamine + 2 Reducedferredoxin => 2 L-Glutamate + 2 Oxidizedferredoxin  (cytosol)
   Genes: NZ_AP017367_1_404735_401058 or NZ_AP017367_1_5153566_5148902

nitrate reduction VI (assimilatory)
1. Ammonia:ferredoxin oxidoreductase (rxn05893_c0), EC 1.7.7.1
   8 H+ + Nitrite + 6 Reducedferredoxin => 2 H2O + NH3 + 6 Oxidizedferredoxin  (cytosol)
   Genes: NZ_AP017367_1_4679309_4680832

NADH to cytochrome bd oxidase electron transfer I
1. NADH:ubiquinone oxidoreductase (rxn06108_c0), EC 1.6.5.9
   H+ + NADH + Q => NAD + QH2  (cytosol)
   Genes: (NZ_AP017367_1_2081807_2080590 or NZ_AP017367_1_5157740_5156298) and NZ_AP017367_1_4290184_4289156

NADH to cytochrome bo oxidase electron transfer I
1. NADH:ubiquinone oxidoreductase (rxn06108_c0), EC 1.6.5.9
   H+ + NADH + Q => NAD + QH2  (cytosol)
   Genes: (NZ_AP017367_1_2081807_2080590 or NZ_AP017367_1_5157740_5156298) and NZ_AP017367_1_4290184_4289156

NADH to cytochrome bo oxidase electron transfer II
1. NADH:ubiquinone oxidoreductase (rxn06108_c0), EC 1.6.5.9
   H+ + NADH + Q => NAD + QH2  (cytosol)
   Genes: (NZ_AP017367_1_2081807_2080590 or NZ_AP017367_1_5157740_5156298) and NZ_AP017367_1_4290184_4289156
2. DPNH-coenzyme Q reductase (rxn37813_c0), EC 1.6.5.9
   H+ + NADH + Ubiquinone-8 => NAD + Ubiquinol-8  (cytosol)
   Genes: (NZ_AP017367_1_2081807_2080590 or NZ_AP017367_1_5157740_5156298) and NZ_AP017367_1_4290184_4289156

NADH to cytochrome bd oxidase electron transfer II
1. NADH:ubiquinone oxidoreductase (rxn06108_c0), EC 1.6.5.9
   H+ + NADH + Q => NAD + QH2  (cytosol)
   Genes: (NZ_AP017367_1_2081807_2080590 or NZ_AP017367_1_5157740_5156298) and NZ_AP017367_1_4290184_4289156
2. DPNH-coenzyme Q reductase (rxn37813_c0), EC 1.6.5.9
   H+ + NADH + Ubiquinone-8 => NAD + Ubiquinol-8  (cytosol)
   Genes: (NZ_AP017367_1_2081807_2080590 or NZ_AP017367_1_5157740_5156298) and NZ_AP017367_1_4290184_4289156

nitrate reduction VIIIb (dissimilatory)
1. NADH:ubiquinone oxidoreductase (rxn06108_c0), EC 1.6.5.9
   H+ + NADH + Q => NAD + QH2  (cytosol)
   Genes: (NZ_AP017367_1_2081807_2080590 or NZ_AP017367_1_5157740_5156298) and NZ_AP017367_1_4290184_4289156
2. DPNH-coenzyme Q reductase (rxn37813_c0), EC 1.6.5.9
   H+ + NADH + Ubiquinone-8 => NAD + Ubiquinol-8  (cytosol)
   Genes: (NZ_AP017367_1_2081807_2080590 or NZ_AP017367_1_5157740_5156298) and NZ_AP017367_1_4290184_4289156

menaquinol-4 biosynthesis II
1. NADH:ubiquinone oxidoreductase (rxn06108_c0), EC 1.6.5.9
   H+ + NADH + Q => NAD + QH2  (cytosol)
   Genes: (NZ_AP017367_1_2081807_2080590 or NZ_AP017367_1_5157740_5156298) and NZ_AP017367_1_4290184_4289156
2. DPNH-coenzyme Q reductase (rxn37813_c0), EC 1.6.5.9
   H+ + NADH + Ubiquinone-8 => NAD + Ubiquinol-8  (cytosol)
   Genes: (NZ_AP017367_1_2081807_2080590 or NZ_AP017367_1_5157740_5156298) and NZ_AP017367_1_4290184_4289156

palmitoleate biosynthesis IV (fungi and animals)
1. MGDG specific palmitate delta-7 desaturase  [SP:A8J015_CHLRE] (rxn06134_c0), EC 1.14.19.1
   2 H+ + O2 + strcoa + 2 Ferrocytochrome b5 => 2 H2O + Oleoyl-CoA + 2 Ferricytochrome b5  (cytosol)
   Genes: NZ_AP017367_1_3617362_3618093 or NZ_AP017367_1_4100276_4099557

sorgoleone biosynthesis
1. MGDG specific palmitate delta-7 desaturase  [SP:A8J015_CHLRE] (rxn06134_c0), EC 1.14.19.1
   2 H+ + O2 + strcoa + 2 Ferrocytochrome b5 => 2 H2O + Oleoyl-CoA + 2 Ferricytochrome b5  (cytosol)
   Genes: NZ_AP017367_1_3617362_3618093 or NZ_AP017367_1_4100276_4099557

starch degradation IV
1. Cyclomaltodextrin dextrin-hydrolase (decyclizing) (rxn06316_c0), EC 3.2.1.54, 3.2.1.12, 3.2.1.13
   H2O + Cyclomaltodextrin <=> Maltodextrin  (cytosol)
   Genes: NZ_AP017367_1_4075527_4076966

queuosine biosynthesis
1. tRNA-guanine:queuine tRNA-ribosyltransferase (rxn06485_c0), EC 2.4.2.29
   Base Q + tRNA guanine <=> H+ + Guanine + tRNA queuine  (cytosol)
   Genes: NZ_AP017367_1_5038002_5039057

queuosine biosynthesis III (queuosine salvage)
1. tRNA-guanine:queuine tRNA-ribosyltransferase (rxn06485_c0), EC 2.4.2.29
   Base Q + tRNA guanine <=> H+ + Guanine + tRNA queuine  (cytosol)
   Genes: NZ_AP017367_1_5038002_5039057

L-cysteine biosynthesis II (tRNA-dependent)
1. Aminoacyl-tRNA aminoacylhydrolase (rxn06624_c0), EC 3.1.1.29
   H2O + N-Substituted aminoacyl-tRNA <=> H+ + tRNA + N-Substituted amino acid  (cytosol)
   Genes: NZ_AP017367_1_4123643_4123068

galactolipid biosynthesis I
1. rxn06700 (rxn06700_c0), EC 2.4.1.241
   UDP-galactose + MGDG <=> UDP + DGDG  (cytosol)
   Genes: NZ_AP017367_1_1352507_1353664

galactolipid biosynthesis II
1. rxn06700 (rxn06700_c0), EC 2.4.1.241
   UDP-galactose + MGDG <=> UDP + DGDG  (cytosol)
   Genes: NZ_AP017367_1_1352507_1353664

gala-series glycosphingolipids biosynthesis
1. rxn06700 (rxn06700_c0), EC 2.4.1.241
   UDP-galactose + MGDG <=> UDP + DGDG  (cytosol)
   Genes: NZ_AP017367_1_1352507_1353664

nitrogen fixation I (ferredoxin)
1. reduced ferredoxin:dinitrogen oxidoreductase (ATP-hydrolysing) (rxn06874_c0), EC 1.18.6.1
   16 H2O + 16 ATP + 8 Reducedferredoxin + N2 => 16 Phosphate + 6 H+ + 2 NH3 + 16 ADP + 8 Oxidizedferredoxin + H2  (cytosol)
   Genes: (NZ_AP017367_1_5244998_5243730 or NZ_AP017367_1_5248856_5247330) and (NZ_AP017367_1_5246335_5245070 or NZ_AP017367_1_5250465_5249026)
2. reduced ferredoxin:acetylene oxidoreductase (ATP-hydrolysing) (rxn06926_c0), EC 1.18.6.1
   8 H2O + 8 ATP + 4 Reducedferredoxin + Ethyne => 8 Phosphate + 4 H+ + 8 ADP + 4 Oxidizedferredoxin + H2 + Ethylene  (cytosol)
   Genes: (NZ_AP017367_1_5244998_5243730 or NZ_AP017367_1_5248856_5247330) and (NZ_AP017367_1_5246335_5245070 or NZ_AP017367_1_5250465_5249026)

nitrogen fixation II (flavodoxin)
1. Reduced flavodoxin:dinitrogen oxidoreductase (ATP-hydrolysing) (rxn06875_c0), EC 1.19.6.1
   16 H2O + 16 ATP + N2 + 4 Reduced flavodoxin => 16 Phosphate + 18 H+ + 2 NH3 + 16 ADP + H2 + 4 Oxidized flavodoxin  (cytosol)
   Genes: (NZ_AP017367_1_5246341_5245070 or NZ_AP017367_1_5250468_5249029) and NZ_AP017367_1_5248856_5247330

phospholipid remodeling (phosphatidylcholine, yeast)
1. Phospholipid:1,2-diacyl-sn-glycerol O-acyltransferase (rxn06901_c0), EC 2.3.1.158
   1,2-Diacyl-sn-glycerol + Phospholipid <=> Triglyceride + Lysophospholipid  (cytosol)
   Genes: NZ_AP017367_1_914307_914942

atrazine degradation III
1. Atrazine chlorohydrolase (rxn06933_c0), EC 3.8.1.8
   H2O + Atrazine <=> H+ + Hydroxyatrazine + Cl-  (cytosol)
   Genes: NZ_AP017367_1_2774577_2773213

patulin biosynthesis
1. acyl-CoA:malonyl-CoA C-acyltransferase (decarboxylating, oxoacyl-reducing, thioester-hydrolysing and cyclizing) (rxn07218_c0), EC 2.3.1.165
   3 H+ + NADPH + Acetyl-CoA + 3 Malonyl-CoA => H2O + 3 CO2 + NADP + 4 CoA + 6-Methylsalicylate  (cytosol)
   Genes: NZ_AP017367_1_4531439_4535938

polymyxin resistance
1. rxn07474 (rxn07474_c0), EC 2.6.1.92, 2.6.1.87
   L-Glutamate + UDP-L-Ara4O <=> 2-Oxoglutarate + UDP-L-Ara4N  (cytosol)
   Genes: NZ_AP017367_1_1001771_1002859
2. UDP-4-deoxy-4-formamido-L-arabinose:undecaprenyl-phosphate 4-deoxy-4-formamido-L-arabinosyltransferase (rxn07476_c0), EC 2.4.2.53, 2.7.8.30
   H+ + Undecaprenylphosphate + UDP-L-Ara4FN <=> UDP + Undecaprenyl phosphate alpha-L-Ara4FN  (cytosol)
   Genes: NZ_AP017367_1_2106877_2107821

L-ascorbate biosynthesis I (L-galactose pathway)
1. L-galactose:NAD+ 1-oxidoreductase (rxn07490_c0), EC 1.1.1.316
   NAD + L-Galactose <=> H+ + NADH + L-Galactono-1,4-lactone  (cytosol)
   Genes: NZ_AP017367_1_589798_590868

PWY0-501-1
1. octanoyl-[acp]:protein N6-octanoyltransferase (rxn07580_c0), EC 2.3.1.181
   Octanoyl-ACP + Apoprotein => H+ + ACP + Protein N6-(octanoyl)lysine  (cytosol)
   Genes: NZ_AP017367_1_5098078_5098740

lipoate biosynthesis and incorporation I
1. octanoyl-[acp]:protein N6-octanoyltransferase (rxn07580_c0), EC 2.3.1.181
   Octanoyl-ACP + Apoprotein => H+ + ACP + Protein N6-(octanoyl)lysine  (cytosol)
   Genes: NZ_AP017367_1_5098078_5098740

lipoate biosynthesis and incorporation III (Bacillus)
1. octanoyl-[acp]:protein N6-octanoyltransferase (rxn07580_c0), EC 2.3.1.181
   Octanoyl-ACP + Apoprotein => H+ + ACP + Protein N6-(octanoyl)lysine  (cytosol)
   Genes: NZ_AP017367_1_5098078_5098740

lipoate biosynthesis and incorporation (yeast)
1. octanoyl-[acp]:protein N6-octanoyltransferase (rxn07580_c0), EC 2.3.1.181
   Octanoyl-ACP + Apoprotein => H+ + ACP + Protein N6-(octanoyl)lysine  (cytosol)
   Genes: NZ_AP017367_1_5098078_5098740

4-amino-2-methyl-5-diphosphomethylpyrimidine biosynthesis
1. 4-amino-2-methyl-5-phosphomethylpyrimidine synthetase (rxn08131_c0), EC 4.1.99.17
   H2O + NAD + AIR => 4 H+ + NADH + 2 Formate + 4-Amino-5-phosphomethyl-2-methylpyrimidine  (cytosol)
   Genes: NZ_AP017367_1_894268_892973
2. thiC (gene name) (rxn20643_c0), EC 4.1.99.17
   S-Adenosyl-L-methionine + AIR => 2 H+ + Formate + L-Methionine + CO + 5'-Deoxyadenosine + 4-Amino-5-phosphomethyl-2-methylpyrimidine  (cytosol)
   Genes: NZ_AP017367_1_894268_892973

glycogen biosynthesis II (from UDP-D-Glucose)
1. 1,4-alpha-glucan branching enzyme (glycogen -> bglycogen) (rxn08605_c0), EC 2.4.1.18
   branching glycogen => Glycogen  (cytosol)
   Genes: NZ_AP017367_1_273839_276073
2. 1,4-alpha-glucan branching enzyme (rxn09399_c0), EC 2.4.1.18
   Amylose <=> Glycogen  (cytosol)
   Genes: NZ_AP017367_1_273839_276073

glycolate and glyoxylate degradation II
1. Glycolate oxidase (rxn08655_c0), EC 1.1.99.14
   Glycolate + Ubiquinone-8 => Glyoxalate + Ubiquinol-8  (cytosol)
   Genes: NZ_AP017367_1_3656054_3654819 and NZ_AP017367_1_3753957_3752566
2. Glycolate:(FAD) 2-oxidoreductase (rxn11933_c0), EC 1.1.99.14
   H+ + FAD + Glycolate => Glyoxalate + FADH2  (cytosol)
   Genes: NZ_AP017367_1_3656054_3654819 and NZ_AP017367_1_3753957_3752566

glycolate and glyoxylate degradation III
1. Glycolate oxidase (rxn08655_c0), EC 1.1.99.14
   Glycolate + Ubiquinone-8 => Glyoxalate + Ubiquinol-8  (cytosol)
   Genes: NZ_AP017367_1_3656054_3654819 and NZ_AP017367_1_3753957_3752566
2. Glycolate:(FAD) 2-oxidoreductase (rxn11933_c0), EC 1.1.99.14
   H+ + FAD + Glycolate => Glyoxalate + FADH2  (cytosol)
   Genes: NZ_AP017367_1_3656054_3654819 and NZ_AP017367_1_3753957_3752566

acetoin degradation
1. acetyl-CoA:acetoin O-acetyltransferase (rxn09953_c0), EC 2.3.1.190
   NAD + CoA + ACTN => H+ + NADH + Acetyl-CoA + Acetaldehyde  (cytosol)
   Genes: NZ_AP017367_1_29956_28976 and NZ_AP017367_1_3816554_3815529

L-malate degradation I
1. malolactic enzyme (rxn11132_c0), EC 4.1.1.101
   H+ + L-Malate => CO2 + L-Lactate  (cytosol)
   Genes: NZ_AP017367_1_4902224_4903456

L-homomethionine biosynthesis
1. L-methionine:2-oxo-acid aminotransferase (rxn14382_c0), EC 2.6.1.88
   L-Methionine + 2-Oxo acid <=> H+ + 4-methylthio 2-oxobutyrate + L-Amino acid  (cytosol)
   Genes: NZ_AP017367_1_4654051_4652921 or NZ_AP017367_1_504182_505351

dimethylsulfoniopropanoate biosynthesis III (algae and phytoplankton)
1. L-methionine:2-oxo-acid aminotransferase (rxn14382_c0), EC 2.6.1.88
   L-Methionine + 2-Oxo acid <=> H+ + 4-methylthio 2-oxobutyrate + L-Amino acid  (cytosol)
   Genes: NZ_AP017367_1_4654051_4652921 or NZ_AP017367_1_504182_505351

ethylene biosynthesis III (microbes)
1. L-methionine:2-oxo-acid aminotransferase (rxn14382_c0), EC 2.6.1.88
   L-Methionine + 2-Oxo acid <=> H+ + 4-methylthio 2-oxobutyrate + L-Amino acid  (cytosol)
   Genes: NZ_AP017367_1_4654051_4652921 or NZ_AP017367_1_504182_505351

trans-4-hydroxy-L-proline degradation I
1. L-erythro-4-Hydroxyglutamate:2-oxoglutarate aminotransferase (rxn15507_c0), EC 2.6.1.1
   2-Oxoglutarate + (2S,4R)-2-amino-4-hydroxypentanedioate <=> L-Glutamate + (2R)-2-hydroxy-4-oxopentanedioate  (cytosol)
   Genes: NZ_AP017367_1_1030362_1029211

cellulose biosynthesis
1. UDP-glucose:1,4-beta-D-glucan 4-beta-D-glucosyltransferase (rxn15557_c0), EC 2.4.1.12
   UDP-glucose => UDP + Cellulose  (cytosol)
   Genes: NZ_AP017367_1_1096480_1094423 or NZ_AP017367_1_3332949_3331033

diacylglyceryl-N,N,N-trimethylhomoserine biosynthesis
1. S-adenosyl-L-methionine:1,2-diacyl-sn-glycerol 3-amino-3-carboxypropyltransferase (rxn15942_c0)
   H+ + 5-Methylthioadenosine + DGHS => S-Adenosyl-L-methionine + 1,2-Diacyl-sn-glycerol  (cytosol)
   Genes: NZ_AP017367_1_2657858_2658934

uracil degradation III
1. 3-hydroxypropionate:NADP+ oxidoreductase (rxn16149_c0), EC 1.1.1.298
   H+ + NADPH + 3-Oxopropanoate => NADP + Hydracrylic acid  (cytosol)
   Genes: NZ_AP017367_1_924451_925200

PWY-8120
1. 3-hydroxypropionate:NADP+ oxidoreductase (rxn16149_c0), EC 1.1.1.298
   H+ + NADPH + 3-Oxopropanoate => NADP + Hydracrylic acid  (cytosol)
   Genes: NZ_AP017367_1_924451_925200

urate conversion to allantoin II
1. urate,NADH:oxygen oxidoreductase (5-hydroxyisourate forming) (rxn16356_c0), EC 1.14.13.113
   H+ + O2 + NADH + Urate => H2O + NAD + 5-Hydroxyisourate  (cytosol)
   Genes: NZ_AP017367_1_4635657_4636745

protective electron sinks in the thylakoid membrane (PSII to PTOX)
1. H2O:plastoquinone reductase (light-dependent) (rxn20632_c0), EC 1.10.3.9
   2 H2O [cytosol] + 4 H+ [cytosol] + 2 (all-E)-2,3-dimethyl-5-(3,7,11,15,19,23,27,31,35-nonamethyl-2,6,10,14,18,22,26,30,34-hexatricontanonaenyl)-2,5-cyclohexadiene-1-4-dione [cytosol] + hn [cytosol] => O2 [cytosol] + 4 H+ [extracellular space] + 2 (all-E)-2,3-dimethyl-5-(3,7,11,15,19,23,27,31,35-nonamethyl-2,6,10,14,18,22,26,30,34-hexatricontanonaenyl)-1,4-benzenediol [cytosol]
   Genes: NZ_AP017367_1_1035177_1036232 or NZ_AP017367_1_2240305_2241378 or NZ_AP017367_1_3157481_3158554 or NZ_AP017367_1_3398848_3399903
2. photosystem II (rxn37614_c0), EC 1.10.3.9
   2 H2O + 4 H+ + 2 Plastoquinone A + 4 hn => O2 + 2 plastoquinol A  (cytosol)
   Genes: NZ_AP017367_1_1035177_1036232 or NZ_AP017367_1_2240305_2241378 or NZ_AP017367_1_3157481_3158554 or NZ_AP017367_1_3398848_3399903

tRNA splicing I
1. ADP-ribose 1''-phosphate phosphohydrolase (rxn20820_c0), EC 3.1.3.84
   H2O + ADP ribose 1''-phosphate => Phosphate + ADPribose  (cytosol)

L-alanine biosynthesis III
1. RXN-9787 (rxn25837_c0), EC 2.8.1.7
   L-Cysteine + a [ThiI sulfur-carrier protein]-L-cysteine => L-Alanine + a ThiI persulfide  (cytosol)
   Genes: NZ_AP017367_1_1263834_1262743 or NZ_AP017367_1_3687176_3686043 or NZ_AP017367_1_3787760_3786627 or NZ_AP017367_1_4406353_4405274 or NZ_AP017367_1_5254033_5252906
2. RXN-9788 (rxn25838_c0), EC 2.8.1.7
   2 Reducedferredoxin + a ThiI persulfide + Adenylated-ThiS-Proteins => AMP + 2 Oxidizedferredoxin + a [ThiI sulfur-carrier protein]-L-cysteine + C-terminal Gly-NH-CH(2)-C(O)SH residue  (cytosol)
   Genes: NZ_AP017367_1_1263834_1262743 or NZ_AP017367_1_3687176_3686043 or NZ_AP017367_1_3787760_3786627 or NZ_AP017367_1_4406353_4405274 or NZ_AP017367_1_5254033_5252906

molybdopterin biosynthesis
1. RXN-9787 (rxn25837_c0), EC 2.8.1.7
   L-Cysteine + a [ThiI sulfur-carrier protein]-L-cysteine => L-Alanine + a ThiI persulfide  (cytosol)
   Genes: NZ_AP017367_1_1263834_1262743 or NZ_AP017367_1_3687176_3686043 or NZ_AP017367_1_3787760_3786627 or NZ_AP017367_1_4406353_4405274 or NZ_AP017367_1_5254033_5252906
2. RXN-9788 (rxn25838_c0), EC 2.8.1.7
   2 Reducedferredoxin + a ThiI persulfide + Adenylated-ThiS-Proteins => AMP + 2 Oxidizedferredoxin + a [ThiI sulfur-carrier protein]-L-cysteine + C-terminal Gly-NH-CH(2)-C(O)SH residue  (cytosol)
   Genes: NZ_AP017367_1_1263834_1262743 or NZ_AP017367_1_3687176_3686043 or NZ_AP017367_1_3787760_3786627 or NZ_AP017367_1_4406353_4405274 or NZ_AP017367_1_5254033_5252906

[2Fe-2S] iron-sulfur cluster biosynthesis
1. RXN-9787 (rxn25837_c0), EC 2.8.1.7
   L-Cysteine + a [ThiI sulfur-carrier protein]-L-cysteine => L-Alanine + a ThiI persulfide  (cytosol)
   Genes: NZ_AP017367_1_1263834_1262743 or NZ_AP017367_1_3687176_3686043 or NZ_AP017367_1_3787760_3786627 or NZ_AP017367_1_4406353_4405274 or NZ_AP017367_1_5254033_5252906
2. RXN-9788 (rxn25838_c0), EC 2.8.1.7
   2 Reducedferredoxin + a ThiI persulfide + Adenylated-ThiS-Proteins => AMP + 2 Oxidizedferredoxin + a [ThiI sulfur-carrier protein]-L-cysteine + C-terminal Gly-NH-CH(2)-C(O)SH residue  (cytosol)
   Genes: NZ_AP017367_1_1263834_1262743 or NZ_AP017367_1_3687176_3686043 or NZ_AP017367_1_3787760_3786627 or NZ_AP017367_1_4406353_4405274 or NZ_AP017367_1_5254033_5252906

tRNA-uridine 2-thiolation and selenation (bacteria)
1. RXN-9787 (rxn25837_c0), EC 2.8.1.7
   L-Cysteine + a [ThiI sulfur-carrier protein]-L-cysteine => L-Alanine + a ThiI persulfide  (cytosol)
   Genes: NZ_AP017367_1_1263834_1262743 or NZ_AP017367_1_3687176_3686043 or NZ_AP017367_1_3787760_3786627 or NZ_AP017367_1_4406353_4405274 or NZ_AP017367_1_5254033_5252906
2. RXN-9788 (rxn25838_c0), EC 2.8.1.7
   2 Reducedferredoxin + a ThiI persulfide + Adenylated-ThiS-Proteins => AMP + 2 Oxidizedferredoxin + a [ThiI sulfur-carrier protein]-L-cysteine + C-terminal Gly-NH-CH(2)-C(O)SH residue  (cytosol)
   Genes: NZ_AP017367_1_1263834_1262743 or NZ_AP017367_1_3687176_3686043 or NZ_AP017367_1_3787760_3786627 or NZ_AP017367_1_4406353_4405274 or NZ_AP017367_1_5254033_5252906

bis(guanylyl molybdopterin) cofactor sulfurylation
1. RXN-9787 (rxn25837_c0), EC 2.8.1.7
   L-Cysteine + a [ThiI sulfur-carrier protein]-L-cysteine => L-Alanine + a ThiI persulfide  (cytosol)
   Genes: NZ_AP017367_1_1263834_1262743 or NZ_AP017367_1_3687176_3686043 or NZ_AP017367_1_3787760_3786627 or NZ_AP017367_1_4406353_4405274 or NZ_AP017367_1_5254033_5252906
2. RXN-9788 (rxn25838_c0), EC 2.8.1.7
   2 Reducedferredoxin + a ThiI persulfide + Adenylated-ThiS-Proteins => AMP + 2 Oxidizedferredoxin + a [ThiI sulfur-carrier protein]-L-cysteine + C-terminal Gly-NH-CH(2)-C(O)SH residue  (cytosol)
   Genes: NZ_AP017367_1_1263834_1262743 or NZ_AP017367_1_3687176_3686043 or NZ_AP017367_1_3787760_3786627 or NZ_AP017367_1_4406353_4405274 or NZ_AP017367_1_5254033_5252906

cytidylyl molybdenum cofactor sulfurylation
1. RXN-9787 (rxn25837_c0), EC 2.8.1.7
   L-Cysteine + a [ThiI sulfur-carrier protein]-L-cysteine => L-Alanine + a ThiI persulfide  (cytosol)
   Genes: NZ_AP017367_1_1263834_1262743 or NZ_AP017367_1_3687176_3686043 or NZ_AP017367_1_3787760_3786627 or NZ_AP017367_1_4406353_4405274 or NZ_AP017367_1_5254033_5252906
2. RXN-9788 (rxn25838_c0), EC 2.8.1.7
   2 Reducedferredoxin + a ThiI persulfide + Adenylated-ThiS-Proteins => AMP + 2 Oxidizedferredoxin + a [ThiI sulfur-carrier protein]-L-cysteine + C-terminal Gly-NH-CH(2)-C(O)SH residue  (cytosol)
   Genes: NZ_AP017367_1_1263834_1262743 or NZ_AP017367_1_3687176_3686043 or NZ_AP017367_1_3787760_3786627 or NZ_AP017367_1_4406353_4405274 or NZ_AP017367_1_5254033_5252906

mycothiol biosynthesis
1. myo-Inositol Synthesis (rxn33927_c0), EC 3.1.3.25
   H2O + D-glucose-6-phosphate => Phosphate + L-Inositol  (cytosol)
   Genes: NZ_AP017367_1_2363619_2364395

1D-myo-inositol hexakisphosphate biosynthesis III (Spirodela polyrrhiza)
1. myo-Inositol Synthesis (rxn33927_c0), EC 3.1.3.25
   H2O + D-glucose-6-phosphate => Phosphate + L-Inositol  (cytosol)
   Genes: NZ_AP017367_1_2363619_2364395

1D-myo-inositol hexakisphosphate biosynthesis IV (Dictyostelium)
1. myo-Inositol Synthesis (rxn33927_c0), EC 3.1.3.25
   H2O + D-glucose-6-phosphate => Phosphate + L-Inositol  (cytosol)
   Genes: NZ_AP017367_1_2363619_2364395

phosphatidylinositol biosynthesis I (bacteria)
1. myo-Inositol Synthesis (rxn33927_c0), EC 3.1.3.25
   H2O + D-glucose-6-phosphate => Phosphate + L-Inositol  (cytosol)
   Genes: NZ_AP017367_1_2363619_2364395

di-myo-inositol phosphate biosynthesis
1. myo-Inositol Synthesis (rxn33927_c0), EC 3.1.3.25
   H2O + D-glucose-6-phosphate => Phosphate + L-Inositol  (cytosol)
   Genes: NZ_AP017367_1_2363619_2364395

5,6-dimethylbenzimidazole biosynthesis II (anaerobic)
1. 5-hydroxybenzimidazole synthase (rxn41668_c0), EC 4.1.99.23
   NADH + S-Adenosyl-L-methionine + AIR => Phosphate + H+ + NH3 + NAD + Formate + L-Methionine + 5'-Deoxyadenosine + 5-hydroxybenzimidazole  (cytosol)
   Genes: NZ_AP017367_1_894268_892973

PWY-8095
1. 5-hydroxybenzimidazole synthase (rxn41668_c0), EC 4.1.99.23
   NADH + S-Adenosyl-L-methionine + AIR => Phosphate + H+ + NH3 + NAD + Formate + L-Methionine + 5'-Deoxyadenosine + 5-hydroxybenzimidazole  (cytosol)
   Genes: NZ_AP017367_1_894268_892973

PWY-8096
1. 5-hydroxybenzimidazole synthase (rxn41668_c0), EC 4.1.99.23
   NADH + S-Adenosyl-L-methionine + AIR => Phosphate + H+ + NH3 + NAD + Formate + L-Methionine + 5'-Deoxyadenosine + 5-hydroxybenzimidazole  (cytosol)
   Genes: NZ_AP017367_1_894268_892973

PWY-8097
1. 5-hydroxybenzimidazole synthase (rxn41668_c0), EC 4.1.99.23
   NADH + S-Adenosyl-L-methionine + AIR => Phosphate + H+ + NH3 + NAD + Formate + L-Methionine + 5'-Deoxyadenosine + 5-hydroxybenzimidazole  (cytosol)
   Genes: NZ_AP017367_1_894268_892973

(1,4)-beta-D-xylan degradation
1. Extracellular xylooligosaccharide degradation (rxn90114_c0), EC 3.2.1.37
   9 H2O + Xylan-b-1-4-e0 => 10 Xylose  (extracellular space)
   Genes: NZ_AP017367_1_1322007_1323359